210.8698 (emmamglass/Bacterial_Pathogens_GENRE_Database): Pantothenate and CoA biosynthesis
Organism: Helicobacter pylori
11 reactions and 7 genes.
The model file names no subsystems; reactions are grouped by the subsystem or pathway that their identifiers have in BiGG, VMH, KEGG or MetaCyc, so a group may be only a fragment of its pathway.
Identifiers like hpo:HMPREF4655_20573 are KEGG genes, often of other species, which seem to stand in for this genome's matching genes.

reaction | equation | compartment | EC | gene rule | PMID
rxn33637_c: 2,3-Dihydroxy-3-Methylbutanoate:Nadp+ Oxidoreductase (Isomerizing) | NADPH + ALCTT + H+ <=> NADP + 2,3-Dihydroxy-isovalerate | cytosol | 1.1.1.86 | hpo:HMPREF4655_20573 | -
rxn02128_c: ATP:pantothenate 4'-phosphotransferase | Pantetheine + ATP <=> Phosphopantetheine + ADP + H+ | cytosol | 2.7.1.33, 2.7.1.34 | hhq:HPSH169_04410 | -
rxn32643_c: Pantetheine-Phosphate Adenylyltransferase | ATP + Phosphopantetheine => PPi + Dephospho-CoA | cytosol | 2.7.7.3 | hpd:KHP_1326 | -
rxn33067_c: Dephospho-Coa Kinase | Dephospho-CoA + ATP => ADP + CoA + H+ | cytosol | 2.7.1.24 | hpz:HPKB_0515 | -
rxn12510_c: ATP:pantothenate 4'-phosphotransferase | PAN + ATP <=> 4-phosphopantothenate + ADP + H+ | cytosol | 2.7.1.33 | hhq:HPSH169_04410 | -
rxn09177_c: (R)-4'-Phosphopantothenate:L-Cysteine Ligase | 4-phosphopantothenate + CTP + L-Cysteine => PPi + CMP + 2 H+ + (R)-4'-Phosphopantothenoyl-L-cysteine | cytosol | 6.3.2.5 | hpya:HPAKL117_04035 | -
rxn03047_c: ATP:pantothenate 4'-phosphotransferase | N-Pantothenoylcysteine + ATP <=> (R)-4'-Phosphopantothenoyl-L-cysteine + ADP + H+ | cytosol | 2.7.1.33 | hhq:HPSH169_04410 | -
rxn02341_c: N-[(R)-4'-Phosphopantothenoyl]-L-cysteine carboxy-lyase | (R)-4'-Phosphopantothenoyl-L-cysteine + H+ => CO2 + Phosphopantetheine | cytosol | 4.1.1.36 | hpya:HPAKL117_04035 | -
rxn30578_c: 3-CH3-2-OXOBUTANOATE-OH-CH3-XFER-RXN | H2O + 3-Methyl-2-oxobutanoate + 5-10-Methylenetetrahydrofolate <=> 2-Dehydropantoate + Tetrahydrofolate | cytosol | 2.1.2.11 | hpg:HPG27_370 | -
rxn01790_c: (R)-Pantoate:NADP+ 2-oxidoreductase | NADP + Pantoate <=> NADPH + H+ + 2-Dehydropantoate | cytosol | 1.1.1.169 | - | -
rxn06023_c: CoA:apo-[acyl-carrier-protein] pantetheinephosphotransferase | apo-ACP + CoA <=> Adenosine 3-5-bisphosphate + ACP | cytosol | 2.7.8.-, 2.7.8.7 | hpyl:HPOK310_0537 | -